One subsystem of 1496.2544.PATRIC.KEGGprot.bhi (csbl/cdifficile_diet_interactions), a genome-scale metabolic model of an organism or community that the file does not name: 4 reactions and 1 gene.
The model file names no subsystems; reactions are grouped by the subsystem or pathway that their identifiers have in BiGG, VMH, KEGG or MetaCyc, so a group may be only a fragment of its pathway.

reaction | equation | compartment | EC | gene rule | PMID
(-)-Limonene,NADPH:oxygen oxidoreductase (6-hydroxylating) | Limonene + NADPH + O2 + H+ -> (-)-trans-Carveol + H2O + NADP | cytosol | 1.14.13.48 | ag:AAC25032 | -
Carveol Dehydrogenase | NADP + (-)-trans-Carveol <-> Carvol + NADPH + H+ | cytosol | 1.1.1.243 | ag:AAC25032 | -
(-)-Limonene,NADPH:oxygen oxidoreductase (7-hydroxylating) | NADPH + O2 + H+ + Limonene -> Perillyl alcohol + H2O + NADP | cytosol | 1.14.13.49 | ag:AAC25032 | -
Geranyl-Diphosphate Diphosphate-Lyase [Cyclizing, (-)-Endo-Fenchol-Forming] | H2O + Geranyldiphosphate <-> Fenchyl alcohol + PPi + H+ | cytosol | 4.2.3.10 | - | -

Subsystem: Monoterpenoid biosynthesis